L-phenylalanine biosynthesis I in an organism or community that the file does not name
Subsystem of filtered-Reactions.tbl (DriesClose/Validation-PaRMMoSaHN), a genome-scale metabolic model of an organism or community that the file does not name. It holds 3 reactions and 3 genes.

reaction | equation | compartment | EC | gene rule | PMID
rxn00483_c0: L-Tryptophan:2-oxoglutarate aminotransferase | 2-Oxoglutarate + L-Tryptophan <=> L-Glutamate + Indolepyruvate | cytosol | 2.6.1.1, 2.6.1.57, 2.6.1.27 | BCPNCO_02110 or BCPNCO_09390 or BCPNCO_12185 | -
rxn00493_c0: L-Phenylalanine:2-oxoglutarate aminotransferase | 2-Oxoglutarate + L-Phenylalanine <=> L-Glutamate + Phenylpyruvate | cytosol | 2.6.1.1, 2.6.1.57, 2.6.1.27 | BCPNCO_02110 or BCPNCO_09390 or BCPNCO_12185 | -
rxn01947_c0: 5-Hydroxy-L-tryptophan:2-oxoglutarate aminotransferase | 2-Oxoglutarate + 5-Hydroxy-L-tryptophan <=> L-Glutamate + 5-Hydroxyindolepyruvate | cytosol | 2.6.1.1, 2.6.1.57, 2.6.1.27 | BCPNCO_02110 or BCPNCO_09390 or BCPNCO_12185 | -